Inositol phosphate metabolism in Escherichia coli O104 H4 str 11 4632 C4
Subsystem of AGORA2 Escherichia coli O104 H4 str 11 4632 C4, a genome-scale metabolic model of Escherichia coli O104 H4 str 11 4632 C4, version 2.01. It holds 11 reactions and 10 genes.

- Water + 1-phosphatidyl-1D-myo-inositol 3,4-bisphosphate(5-) → 1-phosphatidyl-1D-myo-inositol 3-phosphate(3-) + hydrogenphosphate in the cytosol. 1-Phosphatidyl-1D-Myo-Inositol-3, 4-Bisphosphate 4-Phosphohydrolase (EC 3.1.3.66), encoded by EUNG_RS02700.
- ATP + 1D-myo-inositol 1,4,5-trisphosphate(6-) → ADP + proton + 1D-myo-inositol 1,3,4,5-tetrakisphosphate(8-) in the cytosol. Inositol-1, 4, 5-Trisphosphate 3-Kinase, encoded by EUNG_RS21480 or WP_000570540.1.
- Water + 1D-myo-inositol 1,3,4,5-tetrakisphosphate(8-) → 1D-myo-inositol 1,3,4-trisphosphate(6-) + hydrogenphosphate in the cytosol. Inositol-1, 3, 4, 5-Trisphosphate 5-Phosphatase, encoded by WP_000589423.1.
- Water + 1D-myo-inositol 1,4,5-trisphosphate(6-) → (1R,2R,3R,4R,5R,6S)-2,3,5,6-tetrahydroxy-4-(phosphonatooxy)cyclohexyl phosphate + hydrogenphosphate in the cytosol. Inositol-1, 4, 5-Trisphosphate 5-Phosphatase, encoded by WP_000589423.1.
- Water + 1D-myo-inositol 1-phosphate(2-) → myo-inositol + hydrogenphosphate in the cytosol. Myo-Inositol 1-Phosphatase (EC 3.1.3.25), encoded by EUNG_RS11880.
- Water + 1D-myo-Inositol 3,4-bisphosphate → 1D-myo-inositol 3-phosphate(2-) + hydrogenphosphate in the cytosol. Inositol-3, 4-Bisphosphate 4-Phosphatase (EC 3.1.3.66), encoded by EUNG_RS02700.
- Water + 1D-myo-inositol 3-phosphate(2-) → myo-inositol + hydrogenphosphate in the cytosol. Myo-Inositol 3-Phosphatase (EC 3.1.3.25), encoded by EUNG_RS11880.
- Water + 1D-myo-inositol 4-phosphate(2-) → myo-inositol + hydrogenphosphate in the cytosol. Myo-Inositol 4-Phosphatase (EC 3.1.3.25), encoded by EUNG_RS11880.
- Water + myo-inositol hexakisphosphate(12-) ⇌ myo-inositol 1,3,4,5,6-pentakisphosphate(10-) + hydrogenphosphate in the cytosol. myo-Inositol-hexakisphosphate 6-phosphohydrolase, encoded by EUNG_RS01825 or WP_001132955.1.
- Water + 1-phosphatidyl-1D-myo-inositol 3,4,5-trisphosphate(7-) ⇌ phosphatidylinositol 4,5-bisphosphate + hydrogenphosphate in the cytosol. Phosphatidylinositol-3,4,5-trisphosphate 3-phosphohydrolase, encoded by WP_000491522.1.
- ATP + 1-phosphatidyl-1D-myo-inositol 4-phosphate(3-) ⇌ ADP + proton + phosphatidylinositol 4,5-bisphosphate in the cytosol. ATP:1-phosphatidyl-1D-myo-inositol-4-phosphate 5-phosphotransferase, encoded by WP_000818618.1 or WP_000193393.1.

Genes: EUNG_RS02700, WP_000589423.1, EUNG_RS21480, WP_000570540.1, EUNG_RS11880, EUNG_RS01825, WP_001132955.1, WP_000491522.1, WP_000818618.1, WP_000193393.1